Transport in an organism or community that the file does not name
Subsystem of mut-medium (babakml/FBA_perturbation), a genome-scale metabolic model of an organism or community that the file does not name. It holds 96 reactions and 177 genes.
The model file names no subsystems; reactions are grouped by the subsystem or pathway that their identifiers have in BiGG, VMH, KEGG or MetaCyc, so a group may be only a fragment of its pathway.

- D-Glucose [extracellular space] + Phosphoenolpyruvate [cytosol] => D-Glucose 6-phosphate [cytosol] + Pyruvate [cytosol]. D-glucose transport via PEP:Pyr PTS, encoded by EF0709 and (EF0958 or (EF2438 and EF0028) or (EF2435 and EF2438)) and EF0710.
- Folate [extracellular space] + H+ [extracellular space] <=> H+ [cytosol] + Folate [cytosol]. folate transport via proton simport, encoded by EF0940.
- Maltose [extracellular space] + Phosphoenolpyruvate [cytosol] => Pyruvate [cytosol] + mal6p [cytosol]. maltose transport via PEP:Pyr PTS, encoded by EF0709 and (EF0958 or (EF2438 and EF0028)) and EF0710.
- H2O [cytosol] + ATP [cytosol] + Thiamin [extracellular space] => Thiamin [cytosol] + Phosphate [cytosol] + ADP [cytosol] + H+ [cytosol]. thiamine transport via ABC system, encoded by EF3053 or EF2778.
- Phosphoenolpyruvate [cytosol] + N Acetyl D galactosamine [extracellular space] => Pyruvate [cytosol] + N Acetyl D galactosamine 6 phosphate C8H16NO9P [cytosol]. N-acetylgalactosamine PTS, encoded by EF0709 and (EF1516 or (EF3042 and EF3043 and EF3046 and EF3045) or ((EF2269 and EF2270 and EF2271 and EF2267) and EF0628) or (EF3029 and EF3033 and EF3031 and EF3030)) and EF0710.
- Phosphoenolpyruvate [cytosol] + D-Mannitol [extracellular space] => Pyruvate [cytosol] + D-Mannitol 1-phosphate [cytosol]. mannitol transport via PEP:Pyr PTS, encoded by EF0709 and ((EF0408 and EF0406) or EF0411) and EF0710.
- Phosphoenolpyruvate [cytosol] + Sucrose [extracellular space] => Pyruvate [cytosol] + Sucrose 6-phosphate [cytosol]. sucrose transport via PEP:Pyr PTS, encoded by EF0709 and ((EF2435 and EF2438) or EF1601) and EF0710.
- L-Cysteine [extracellular space] + H+ [extracellular space] <=> H+ [cytosol] + L-Cysteine [cytosol]. L-cysteine transport in via proton symport, encoded by unknown gene.
- Phenol [cytosol] <=> Phenol [extracellular space]. Phenol transport, encoded by unknown gene.
- Histamine extracellular [extracellular space] + L-Histidine [cytosol] <=> L-Histidine [extracellular space] + Histamine extracellular [cytosol]. histide/histamine antiporter, encoded by unknown gene.
- H+ [extracellular space] + Phosphate [extracellular space] <=> Phosphate [cytosol] + H+ [cytosol]. phosphate transport in/out via proton symporter, encoded by EF2442.
- Spermidine [extracellular space] + H2O [cytosol] + ATP [cytosol] => Phosphate [cytosol] + Spermidine [cytosol] + ADP [cytosol] + H+ [cytosol]. spermidine transport via ABC system (EC 3.6.3.31), encoded by (EF1219 and EF1218 and EF1220 and EF1221) or (EF2650 and EF2651 and EF2652 and EF2649).
- Pyridoxine [extracellular space] + H+ [extracellular space] => H+ [cytosol] + Pyridoxine [cytosol]. pyridoxin transport via proton symport, encoded by unknown gene.
- Glycerol [extracellular space] => Glycerol [cytosol]. glycerol transport via uniport (facilitated diffusion), encoded by EF1927 or EF1828.
- cadaverine [cell] + 2 H+ [extracellular space] <=> 2 H+ [cytosol] + cadaverine [cell]. propanoate transport, encoded by unknown gene.
- D-Glucose [extracellular space] + H+ [extracellular space] => H+ [cytosol] + D-Glucose [cytosol]. glucose transport in via proton symporter, encoded by EF0928.
- Phosphoenolpyruvate [cytosol] + D-Mannose [extracellular space] => Pyruvate [cytosol] + D-Mannose 6-phosphate [cytosol]. D-mannose transport via PEP:Pyr PTS, encoded by EF0709 and ((EF3136 and EF3137 and EF3138 and EF3139) or (EF3213 and EF3212 and EF3211 and EF3210) or (EF3029 and EF3033 and EF3031 and EF3030) or (EF3042 and EF3043 and EF3045 and EF3036) or (EF0019 and EF0021 and EF0020 and EF0022) or (EF1801 and EF1802 and EF1803 and EF1804) or (EF0815 and EF0816 and EF0817) or (EF0555 and EF0554 and EF0553 and EF0552) or (EF2979 and EF2977 and EF2980 and EF2978) or (EF1952 and EF1953) or (EF0455 and EF0456 and EF0457)) and EF0710.
- L-Glutamine [extracellular space] + H2O [cytosol] + ATP [cytosol] => Phosphate [cytosol] + L-Glutamine [cytosol] + ADP [cytosol] + H+ [cytosol]. L-glutamine transport via ABC system (EC 3.6.3.21), encoded by (EF1118 and EF1119 and EF1117 and EF1120) or (EF0247 and EF0246) or (EF0760 and EF0761) or (EF0807 and EF0806 and EF0805 and EF0804).
- H+ [extracellular space] + 4-Aminobutanoate [extracellular space] <=> 4-Aminobutanoate [cytosol] + H+ [cytosol]. 4-aminobutyrate transport in/out via proton symport, encoded by unknown gene.
- D Gluconate [extracellular space] + H+ [extracellular space] <=> D Gluconate [cytosol] + H+ [cytosol]. D-gluconate transport via proton symport, reversible, encoded by EF2647.
- Xanthine [extracellular space] + H+ [extracellular space] => H+ [cytosol] + Xanthine [cytosol]. xanthine transport in via proton symport, encoded by EF2364 or EF2573 or EF2430 or EF1041.
- L-Alanine [extracellular space] + H+ [extracellular space] <=> L-Alanine [cytosol] + H+ [cytosol]. L-alanine transport in/out via proton symport, encoded by unknown gene.
- Sulfate [extracellular space] <=> Sulfate [cytosol]. sulfate transport in/out via sodium symport, encoded by EF0921 or EF3004.
- H2O [extracellular space] <=> H2O [cytosol]. H2O transport via diffusion, encoded by unknown gene.
- Nitrite [cytosol] + H+ [extracellular space] <=> Nitrite [extracellular space] + H+ [cytosol]. nitrite transport out via proton symport (or antiport depending on reaction direction), encoded by EF3096 or EF0094 or EF1386.
- H2O [cytosol] + L-Cysteine [extracellular space] + ATP [cytosol] => Phosphate [cytosol] + H+ [cytosol] + ADP [cytosol] + L-Cysteine [cytosol]. L-cysteine transport via ABC system, encoded by unknown gene.
- H+ [extracellular space] + L-Valine [extracellular space] <=> H+ [cytosol] + L-Valine [cytosol]. L-valine transport in/out via proton symport, encoded by EF1672 or EF0243 or EF2509 or EF0179 or (EF1255 and EF1254).
- 34hplac [cytosol] + H+ [cytosol] <=> 34hplac [extracellular space] + H+ [extracellular space]. hydroxyphenyl lactate transport (H symport), encoded by unknown gene.
- L-Citrulline [extracellular space] + H+ [extracellular space] <=> L-Citrulline [cytosol] + H+ [cytosol]. citrulline transport, encoded by unknown gene.
- H2O [cytosol] + Maltose [extracellular space] + ATP [cytosol] => Phosphate [cytosol] + ADP [cytosol] + H+ [cytosol] + Maltose [cytosol]. maltose transport via ABC system (EC 3.6.3.19), encoded by EF1345 and EF1344 and EF1343 and EF1342 and EF1341.
- H+ [extracellular space] + L-Serine [extracellular space] <=> L-Serine [cytosol] + H+ [cytosol]. L-serine transport in/out via proton symport, encoded by EF3015.
- ibut [extracellular space] <=> ibut [cytosol]. Isobutanoate transport, encoded by unknown gene.
- D-Fructose [extracellular space] + Phosphoenolpyruvate [cytosol] => D-Fructose 1-phosphate [cytosol] + Pyruvate [cytosol]. D-fructose transport via PEP:Pyr PTS, encoded by EF0709 and (EF0717 or (EF0555 and EF0554 and EF0553 and EF0552) or (EF0461 and EF0455 and EF0456 and EF0457) or (EF0694 and EF0695) or (EF2979 and EF2977 and EF2980 and EF2978)) and EF0710.
- H2O [cytosol] + L-Proline [extracellular space] + ATP [cytosol] => ADP [cytosol] + Phosphate [cytosol] + H+ [cytosol] + L-Proline [cytosol]. L-proline transport in via ABC system, encoded by EF2639 and EF2642 and EF2641.
- L-Proline [extracellular space] + H+ [extracellular space] <=> H+ [cytosol] + L-Proline [cytosol]. L-proline transport in/out via proton symport, encoded by EF1103 or EF2377.
- D-Methionine [extracellular space] + H2O [cytosol] + ATP [cytosol] => Phosphate [cytosol] + D-Methionine [cytosol] + ADP [cytosol] + H+ [cytosol]. D-methionine transport via ABC system, encoded by EF2498 and EF2496 and EF2497.
- D-Alanine [extracellular space] + H+ [extracellular space] => D-Alanine [cytosol] + H+ [cytosol]. D-alanine transport in via proton symport, encoded by EF1103.
- D-Ribulose 5-phosphate [cytosol] + NADPH [cytosol] + H+ [cytosol] <=> D-ribitol 5-phosphate [cell] + NADP+ [cytosol]. ribitol-5-phosphate 2-dehydrogenase (NADP), encoded by unknown gene.
- CTP [cytosol] + H+ [cytosol] + D-ribitol 5-phosphate [cell] <=> Diphosphate [cytosol] + CDP-ribitol [cell]. CTP:D-ribitol-5-phosphate cytidylyltransferase, encoded by unknown gene.
- uacgal [cytosol] + CDP-ribitol [cell] + 2 UDPglucose [cytosol] => 0.1 wall teichoic acid II [cell] + 3 UDP [cytosol] + 3 H+ [cytosol] + CMP [cytosol]. Wall Teichoic Acid II, encoded by unknown gene.
- wall teichoic acid II [cell] + wall teichoic acid I [cell] => WTA [cytosol]. Wall Teichoic Acid Synthesis, encoded by EF2755 or EF0105.
- uacgal [cytosol] + CDP-ribitol [cell] + dtdpddm [cytosol] => UDP [cytosol] + CMP [cytosol] + 0.1 wall teichoic acid I [cell] + DTDP [cytosol] + 2 H+ [cytosol]. Wall Teichoic Acid I, encoded by unknown gene.
- 4-Aminobenzoate [extracellular space] <=> 4-Aminobenzoate [cytosol]. para aminobenzoic acid transport, encoded by unknown gene.
- Riboflavin [extracellular space] + H+ [extracellular space] => H+ [cytosol] + Riboflavin [cytosol]. riboflavin transport in via proton symport, encoded by EF1541.
- Phosphoenolpyruvate [cytosol] + Trehalose [extracellular space] => Pyruvate [cytosol] + Alpha,alpha'-Trehalose 6-phosphate [cytosol]. trehalose transport via PEP:Pyr PTS (EC 2.7.1.69), encoded by EF0958 or (EF2213 and EF2438).
- H+ [extracellular space] + L-Phenylalanine [extracellular space] <=> L-Phenylalanine [cytosol] + H+ [cytosol]. L-phenylalanine transport in/out via proton symport, encoded by unknown gene.
- H+ [cytosol] + L-Phenylalanine [cytosol] => CO2 [cytosol] + 2-phenylethylamine [cell]. phenylalanine decarboxylase, encoded by unknown gene.
- Citrate [extracellular space] + H+ [extracellular space] <=> H+ [cytosol] + Citrate [cytosol]. citrate transport in/out via proton symport, encoded by (EF3327 and EF3321) or EF1207.
- asn [extracellular space] + H+ [extracellular space] <=> asn [cytosol] + H+ [cytosol]. adenosine transport in/out via proton symporter, encoded by EF0179.
- L-Asparagine [extracellular space] + H2O [cytosol] + ATP [cytosol] => L-Asparagine [cytosol] + Phosphate [cytosol] + ADP [cytosol] + H+ [cytosol]. L-asparagine transport via ABC system, encoded by unknown gene.
- H2O [cytosol] + ATP [cytosol] + mo [extracellular space] => mo [cytosol] + Phosphate [cytosol] + ADP [cytosol] + H+ [cytosol]. Molybdenum ABC transporter, permease protein, encoded by EF1395 and EF1396 and EF1397 and EF1398 and EF1399.
- Glycine [extracellular space] + H+ [extracellular space] <=> H+ [cytosol] + Glycine [cytosol]. glycine transport in/out via proton symport, encoded by unknown gene.
- 2mbut [extracellular space] <=> 2mbut [cytosol]. 2methylbutanoate transport, encoded by unknown gene.
- H2O [cytosol] + ATP [cytosol] + 2 H+ [cytosol] => Phosphate [cytosol] + ADP [cytosol] + 3 H+ [extracellular space]. ATP synthase V-type (three protons for one ATP) (EC 3.6.3.14), encoded by EF2614 and EF2607 and EF2611 and EF2612 and EF2613 and EF2610 and EF2609 and EF2608.
- H+ [extracellular space] + Uracil [extracellular space] => H+ [cytosol] + Uracil [cytosol]. uracil transport in via proton symport, encoded by EF2364 or EF2573 or EF2430 or EF1041.
- N-Acetyl-D-glucosamine [extracellular space] + Phosphoenolpyruvate [cytosol] => Pyruvate [cytosol] + N-Acetyl-D-glucosamine 6-phosphate [cytosol]. N-Acetyl-D-glucosamine transport via PEP:Pyr PTS, encoded by EF0709 and ((EF3042 and EF3043 and EF3046 and EF3045) or (EF2269 and EF2270 and EF2271 and EF2267) or (EF3029 and EF3033 and EF3031 and EF3030)) and EF0710.
- H+ [extracellular space] + Xanthosine [extracellular space] => Xanthosine [cytosol] + H+ [cytosol]. xantosine transport in/out via proton symporter, encoded by EF0179 and EF0178.
- H+ [extracellular space] + L-Threonine [extracellular space] <=> L-Threonine [cytosol] + H+ [cytosol]. L-threonine transport in/out via proton symporter, encoded by unknown gene.
- L-Arginine [extracellular space] + L Ornithine [cytosol] <=> L-Arginine [cytosol] + L Ornithine [extracellular space]. arginine ornithine antiporter, encoded by EF0108.
- Succinate [extracellular space] + H+ [extracellular space] <=> H+ [cytosol] + Succinate [cytosol]. succinate transporter in/out via proton symport, encoded by unknown gene.
- Phosphate [extracellular space] + H2O [cytosol] + ATP [cytosol] => 2 Phosphate [cytosol] + ADP [cytosol] + H+ [cytosol]. phosphate transport via ABC system adjusted for ph 6.5 (EC 3.6.3.27), encoded by EF1705 and EF1758 and EF1759 and EF1754 and EF1755 and EF1756 and EF1757.
- H2O [cytosol] + L-Methionine [extracellular space] + ATP [cytosol] => ADP [cytosol] + Phosphate [cytosol] + L-Methionine [cytosol] + H+ [cytosol]. L-methionine transport via ABC system, encoded by (EF2081 and EF2080 and EF2082) or (EF3198 and EF3199 and EF3200).
- H2O [cytosol] + L-Methionine [cytosol] <=> methanethiol [cell] + 2-Oxobutanoate [cytosol] + Ammonium [cytosol]. methionine g-lyase, encoded by unknown gene.
- 2-Oxobutanoate [cytosol] + CoA [cytosol] => propanoyl-CoA [cell] + Formate [cytosol]. Pyruvate formate lyase (2-oxobutanoate), encoded by unknown gene.
- Phosphate [cytosol] + propanoyl-CoA [cell] <=> CoA [cytosol] + propanoyl-phosphate [cell]. phosphate propanoyltransferase, encoded by unknown gene.
- ADP [cytosol] + propanoyl-phosphate [cell] <=> propanoate [cell] + ATP [cytosol]. proprionate kinase, encoded by unknown gene.
- methanethiol (ch4s_c) <=> methanethiol (ch4s_e) in the cell. methanethiol transporter, encoded by unknown gene.
- Ethanol [extracellular space] <=> Ethanol [cytosol]. ethanol transport in/out via diffusion, encoded by unknown gene.
- Benzaldehyde [cytosol] <=> Benzaldehyde [extracellular space]. benzaldehyde transport, encoded by unknown gene.
- Phosphoenolpyruvate [cytosol] + Galactitol [extracellular space] => Pyruvate [cytosol] + Galactitol 1-phosphate [cytosol]. Galactitol transport via PEP:Pyr PTS, encoded by EF0709 and EF1837 and EF1836 and EF1838 and EF0710.
- H+ [extracellular space] => H+ [cytosol]. proton leak across the membrane, encoded by unknown gene.
- Isovalerate [extracellular space] <=> Isovalerate [cytosol]. Isovalerate transport, encoded by unknown gene.
- asc [extracellular space] + Phosphoenolpyruvate [cytosol] => Pyruvate [cytosol] + asc6p [cytosol]. ascorbate transporter PTS system (EC 2.7.1.69), encoded by EF2966.
- L-Lactate [cytosol] + 2 H+ [cytosol] <=> L-Lactate [extracellular space] + 2 H+ [extracellular space]. L-lactate transport in/out via proton symporter for pH 7.5, encoded by unknown gene.
- actn_R [extracellular space] <=> actn_R [cytosol]. (R)-acetoin diffusion, encoded by unknown gene.
- Inosine [extracellular space] + H+ [extracellular space] <=> H+ [cytosol] + Inosine [cytosol]. inosine transport in/out via proton symporter, encoded by EF0179 and EF0178.
- H2O [cytosol] + ATP [cytosol] + Glycerol 3-phosphate [extracellular space] => Glycerol 3-phosphate [cytosol] + Phosphate [cytosol] + ADP [cytosol] + H+ [cytosol]. Sn-glyocerol-3-phosphate transport system permease (EC 3.6.3.20), encoded by (EF2905 and EF2906 and EF2907 and EF2903) or (EF2234 and EF2232 and EF2233) or EF0938.
- L-Glutamate [extracellular space] + H2O [cytosol] + ATP [cytosol] => L-Glutamate [cytosol] + Phosphate [cytosol] + ADP [cytosol] + H+ [cytosol]. L-glutamate transport via ABC system (EC 3.6.3.21), encoded by unknown gene.
- Pyridoxamine [extracellular space] + H+ [extracellular space] <=> H+ [cytosol] + Pyridoxamine [cytosol]. pyridoxamine transport, encoded by unknown gene.
- Manganese [extracellular space] + H2O [cytosol] + ATP [cytosol] => Manganese [cytosol] + Phosphate [cytosol] + ADP [cytosol] + H+ [cytosol]. manganese transport via ABC system (EC 3.6.3.35), encoded by EF2074 and EF2075 and EF0577 and EF0576.
- H+ [extracellular space] + D-Serine [extracellular space] <=> D-Serine [cytosol] + H+ [cytosol]. D-serine transport in/out via proton symport, encoded by EF1103.
- pih [extracellular space] + H+ [extracellular space] <=> Phosphate [cytosol] + 2 H+ [cytosol]. phosphate transport in/out via proton symporter for pH 6.5, encoded by EF2442. Closed in the default model.
- H+ [extracellular space] + Orotate [extracellular space] <=> Orotate [cytosol] + H+ [cytosol]. Orotic acid transport in/out via proton symporter, encoded by unknown gene.
- H2O [cytosol] + ATP [cytosol] + Glycine betaine [extracellular space] => ADP [cytosol] + Phosphate [cytosol] + Glycine betaine [cytosol] + H+ [cytosol]. glycine betaine transport via ABC system, encoded by (EF0863 and EF0862 and EF0865 and EF0864) or (EF0674 and EF0675) or (EF2642 and EF2641).
- H+ [extracellular space] + Acetate [extracellular space] <=> Acetate [cytosol] + H+ [cytosol]. acetate transport in/out via proton symport, encoded by unknown gene.
- Choline [extracellular space] + H2O [cytosol] + ATP [cytosol] => Phosphate [cytosol] + Choline [cytosol] + ADP [cytosol] + H+ [cytosol]. choline transport via ABC system, encoded by (EF0863 and EF0862 and EF0865 and EF0864) or (EF0674 and EF0675).
- Phenylethyl alcohol [cytosol] <=> Phenylethyl alcohol [extracellular space]. phenylethylalcohol transport, encoded by unknown gene.
- L-Arabinose [cytosol] => L-Arabinose [extracellular space]. Arabinose export permease, encoded by EF2773.
- ncamrns [extracellular space] => ncamrns [cytosol]. nicotinamide ribonucleoside transport in/out via proton symporter, encoded by EF0739 or (EF0179 and EF0178).
- L-Tryptophan [extracellular space] + H+ [extracellular space] <=> H+ [cytosol] + L-Tryptophan [cytosol]. L-tryptophan transport in/out via proton symport, encoded by unknown gene.
- H+ [cytosol] + L-Tryptophan [cytosol] => CO2 [cytosol] + typtamine [cell]. tryptophane decarboxylase, encoded by unknown gene.
- pih [extracellular space] + H2O [cytosol] + ATP [cytosol] <=> 2 Phosphate [cytosol] + ADP [cytosol] + 2 H+ [cytosol]. phosphate transport via ABC system for pH 6.5, encoded by EF1705 and EF1758 and EF1759 and EF1754 and EF1755 and EF1756 and EF1757. Closed in the default model.
- L-Tyrosine [cytosol] + H+ [cytosol] => CO2 [cytosol] + tyramine [cell]. tyrosine decarboxylase, encoded by unknown gene.
- tyramine [cell] + L-Tyrosine [extracellular space] <=> tyramine [cell] + L-Tyrosine [cytosol]. tyrosine/tyramine antiporter, encoded by unknown gene.
- H2O [cytosol] + Putrescine [extracellular space] + ATP [cytosol] => ADP [cytosol] + Phosphate [cytosol] + H+ [cytosol] + Putrescine [cytosol]. putrescine transport via ABC system (EC 3.6.3.31), encoded by (EF1219 and EF1218 and EF1220 and EF1221) or (EF2650 and EF2651 and EF2652 and EF2649).
- agma [extracellular space] + Putrescine [cytosol] <=> agma [cytosol] + Putrescine [extracellular space]. agmatine putrescine antiporter, encoded by unknown gene.

Genes: EF0709, EF0958, EF2438, EF0028, EF2435, EF0710, EF0940, EF3053, EF2778, EF1516, EF3042, EF3043, EF3046, EF3045, EF2269, EF2270, EF2271, EF2267, EF0628, EF3029, EF3033, EF3031, EF3030, EF0408, EF0406, EF0411, EF1601, EF2442, EF1219, EF1218, EF1220, EF1221, EF2650, EF2651, EF2652, EF2649, EF1927, EF1828, EF0928, EF3136, EF3137, EF3138, EF3139, EF3213, EF3212, EF3211, EF3210, EF3036, EF0019, EF0021, EF0020, EF0022, EF1801, EF1802, EF1803, EF1804, EF0815, EF0816, EF0817, EF0555, EF0554, EF0553, EF0552, EF2979, EF2977, EF2980, EF2978, EF1952, EF1953, EF0455, EF0456, EF0457, EF1118, EF1119, EF1117, EF1120, EF0247, EF0246, EF0760, EF0761, EF0807, EF0806, EF0805, EF0804, EF2647, EF2364, EF2573, EF2430, EF1041, EF0921, EF3004, EF3096, EF0094, EF1386, EF1672, EF0243, EF2509, EF0179, EF1255, EF1254, EF1345, EF1344, EF1343, EF1342, EF1341, EF3015, EF0717, EF0461, EF0694, EF0695, EF2639, EF2642, EF2641, EF2498, EF2496, EF2497, EF1103, EF1541, EF2213, EF3327, EF3321, EF1207, EF1395, EF1396, EF1397, EF1398, EF1399, EF2755, EF0105, EF2614, EF2607, EF2611, EF2612, EF2613, EF2610, EF2609, EF2608, EF0178, EF0108, EF1705, EF1758, EF1759, EF1754, EF1755, EF1756, EF1757, EF2081, EF2080, EF2082, EF3198, EF3199, EF3200, EF1837, EF1836, EF1838, EF2377, EF2966, EF2905, EF2906, EF2907, EF2903, EF2234, EF2232, EF2233, EF0938, EF2074, EF2075, EF0577, EF0576, EF0863, EF0862, EF0865, EF0864, EF0674, EF0675, EF2773, EF0739